Flagellar assembly - Acinetobacter sp. Ac-14
KEGG pathway acic02040
Organism: Acinetobacter sp. Ac-14 (Prokaryotes > Bacteria > other Gammaproteobacteria > Acinetobacter)
Projected from a reference pathway through KEGG orthologs, so not all of it need apply to this organism.
Only part of this genome's gene assignments is listed here.
Class: Cellular Processes > Cell motility

Genes:
rpoD (IOD65_04950): RNA polymerase primary sigma factor [K03086]
